# Cardiolipin Biosynthesis CL(a-13:0/i-16:0/i-24:0/i-18:0)[rac] (PW540634)

Organism: Mus musculus
Category: Metabolic
Propagated by homology from PW456226

## Description
Cardiolipin (CL) is an important component of the inner mitochondrial membrane where it constitutes about 20% of the total lipid composition. It is essential for the optimal function of numerous enzymes that are involved in mitochondrial energy metabolism (Wikipedia). Cardiolipin biosynthesis occurs mainly in the mitochondria, but there also exists an alternative synthesis route for CDP-diacylglycerol that takes place in the endoplasmic reticulum. This second route may supplement this pathway. All membrane-localized enzymes are coloured dark green in the image. First, dihydroxyacetone phosphate (or glycerone phosphate) from glycolysis is used by the cytosolic enzyme glycerol-3-phosphate dehydrogenase [NAD(+)] to synthesize sn-glycerol 3-phosphate. Second, the mitochondrial outer membrane enzyme glycerol-3-phosphate acyltransferase esterifies an acyl-group to the sn-1 position of sn-glycerol 3-phosphate to form 1-acyl-sn-glycerol 3-phosphate (lysophosphatidic acid or LPA). Third, the enzyme 1-acyl-sn-glycerol-3-phosphate acyltransferase converts LPA into phosphatidic acid (PA or 1,2-diacyl-sn-glycerol 3-phosphate) by esterifying an acyl-group to the sn-2 position of the glycerol backbone. PA is then transferred to the inner mitochondrial membrane to continue cardiolipin synthesis. Fourth, magnesium-dependent phosphatidate cytidylyltransferase catalyzes the conversion of PA into CDP-diacylglycerol. Fifth, CDP-diacylglycerol--glycerol-3-phosphate 3-phosphatidyltransferase synthesizes phosphatidylglycerophosphate (PGP). Sixth, phosphatidylglycerophosphatase and protein-tyrosine phosphatase dephosphorylates PGP to form phosphatidylglycerol (PG). Last, cardiolipin synthase catalyzes the synthesis of cardiolipin by transferring a phosphatidyl group from a second CDP-diacylglycerol to PG. It requires a divalent metal cation cofactor.

## Reactions among these elements
1. Dihydroxyacetone phosphate + NADH => Glycerol 3-phosphate + NAD; enzyme: Glycerol-3-phosphate dehydrogenase [NAD(+)], cytoplasmic (Gpd1)
2. Anteisotridecanoyl-CoA + Glycerol 3-phosphate => Coenzyme A + LysoPA(a-13:0/0:0); enzyme: Glycerol-3-phosphate acyltransferase
3. LysoPA(a-13:0/0:0) + Isohexadecanoyl-CoA => PA(a-13:0/i-16:0) + Coenzyme A; enzyme: 1-Acyl-sn-glycerol-3-phosphate acyltransferase epsilon
4. Cytidine triphosphate + PA(a-13:0/i-16:0) => Pyrophosphate + CDP-DG(a-13:0/i-16:0); enzyme: Phosphatidate cytidylyltransferase 2
5. CDP-DG(a-13:0/i-16:0) + Glycerol 3-phosphate => PGP(a-13:0/i-16:0) + Cytidine monophosphate; enzyme: CDP-diacylglycerol--glycerol-3-phosphate 3-phosphatidyltransferase, mitochondrial

## Proteins
Glycerol-3-phosphate dehydrogenase [NAD(+)], cytoplasmic (Gpd1, P13707); Glycerol-3-phosphate dehydrogenase [NAD(+)], cytoplasmic (Gpd1, Q5DTS5); 1-Acyl-sn-glycerol-3-phosphate acyltransferase epsilon (Agpat5, Q9D1E8); 1-acyl-sn-glycerol-3-phosphate acyltransferase epsilon (Agpat5, Q8CGN6); Phosphatidate cytidylyltransferase 2 (Cds2, Q99L43); Phosphatidate cytidylyltransferase 2 (Cds2, Q6NSU1); CDP-diacylglycerol--glycerol-3-phosphate 3-phosphatidyltransferase, mitochondrial (Pgs1, Q8BHF7); CDP-diacylglycerol--glycerol-3-phosphate 3-phosphatidyltransferase, mitochondrial (Pgs1, Q8R4R7); Phosphatidylglycerophosphatase and protein-tyrosine phosphatase 1 (Ptpmt1, Q66GT5); Phosphatidylglycerophosphatase and protein-tyrosine phosphatase 1 (Ptpmt1, Q9D622); Glycerol-3-phosphate acyltransferase; Cardiolipin synthase

## Genes in the diagram
Gpam, Crls1

## Metabolites
Anteisotridecanoyl-CoA; CDP-DG(a-13:0/i-16:0); CDP-DG(i-24:0/i-18:0); Coenzyme A; Cytidine monophosphate; Cytidine triphosphate; Dihydroxyacetone phosphate; Glycerol 3-phosphate; Hydrogen Ion; Isohexadecanoyl-CoA; LysoPA(a-13:0/0:0); NAD; NADH; PA(a-13:0/i-16:0); PG(16:0/16:0); PGP(a-13:0/i-16:0); Phosphate; Pyrophosphate; Water